bin_10_unicycler (gzampieri/coco_paper): Nitrogen metabolism
Organism: an organism or community that the file does not name
10 reactions and 8 genes.
The model file names no subsystems; reactions are grouped by the subsystem or pathway that their identifiers have in BiGG, VMH, KEGG or MetaCyc, so a group may be only a fragment of its pathway.

1. Agmatine deaminase (AGMDA), EC 3.5.3.12
   Agmatine + H2O → H+ + Ammonium + N-Carbamoylputrescine  (cytosol)

2. N-carbamoylputrescine amidohydrolase (CBPAH)
   2 H+ + 2 H2O + N-Carbamoylputrescine → Bicarbonate + Ammonium + Putrescine  (cytosol)
   Genes: bin_10_unicycler__1_81

3. Allantoinase (ALLTN), EC 3.5.2.5
   Allantoin + H2O → Allantoate + H+  (cytosol)
   Genes: bin_10_unicycler__7_100

4. Carbamate kinase (CBMKr), EC 2.7.2.2
   ATP + CO2 + Ammonium ⇌ ADP + Carbamoyl phosphate + 2 H+  (cytosol)
   Genes: bin_10_unicycler__3_117

5. Nitrate reductase (Ubiquinol-8) (NO3R1bpp)
   Ubiquinol-8 [cytosol] + Nitrate [periplasm] → Ubiquinone-8 [cytosol] + H2O [periplasm] + Nitrite [periplasm]
   Genes: bin_10_unicycler__3_136

6. Nitrite Reductase (Ubiquinole-8, periplasm) (NTRIR3pp)
   3 Ubiquinol-8 [cytosol] + 2 H+ [periplasm] + Nitrite [periplasm] → 3 Ubiquinone-8 [cytosol] + 2 H2O [periplasm] + Ammonium [periplasm]

7. Nitrite Reductase (Menaquinole-8, periplasm) (NTRIR4pp)
   3 Menaquinol 8 [cytosol] + 2 H+ [periplasm] + Nitrite [periplasm] → 3 Menaquinone 8 [cytosol] + 2 H2O [periplasm] + Ammonium [periplasm]

8. Nitric oxide reductase (rubredoxin) (NORRDX)
   2 H+ + 2 Nitric oxide + 2 Rubredoxin reduced → H2O + Nitrous oxide + 2 Rubredoxin oxidized  (cytosol)
   Genes: bin_10_unicycler__1_367 or bin_10_unicycler__1_369

9. Nitrous oxide reductase (nadh) (N2OR), EC 1.7.99.6
   H+ + Nitrous oxide + Nicotinamide adenine dinucleotide - reduced → H2O + Nicotinamide adenine dinucleotide + Nitrogen  (cytosol)
   Genes: bin_10_unicycler__2_281

10. Ureidoglycolate hydrolase (UGLYCH), EC 3.5.3.19
   2 H+ + H2O + (-)-Ureidoglycolate → CO2 + Glyoxylate + 2 Ammonium  (cytosol)
   Genes: bin_10_unicycler__12_30

Genes: bin_10_unicycler__7_100, bin_10_unicycler__3_117, bin_10_unicycler__1_81, bin_10_unicycler__2_281, bin_10_unicycler__3_136, bin_10_unicycler__1_367, bin_10_unicycler__1_369, bin_10_unicycler__12_30